Pathway: Biosynthesis of amino acids - Nocardiopsis moroccensis ZS3416R2A
KEGG pathway nmor01230
Organism: Nocardiopsis moroccensis ZS3416R2A (Prokaryotes > Bacteria > Actinomycetota > Streptosporangiales)
Projected from a reference pathway through KEGG orthologs, so not all of it need apply to this organism.
Only part of this genome's gene assignments is listed here.
Class: Pathway map

[Reactions]
  Pyruvate => (S)-2-Acetolactate. (S)-2-Acetolactate + CO2 <=> 2 Pyruvate (R00226, EC 2.2.1.6). Catalysed by acetolactate synthase I/III small subunit: ilvN (ACUKCB_26260).
  2-Oxobutanoate => (S)-2-Aceto-2-hydroxybutanoate. Pyruvate + 2-Oxobutanoate <=> (S)-2-Aceto-2-hydroxybutanoate + CO2 (R08648, EC 2.2.1.6). Catalysed by acetolactate synthase I/III small subunit: ilvN.
  (2S,4S)-4-Hydroxy-2,3,4,5-tetrahydrodipicolinate => 2,3,4,5-Tetrahydrodipicolinate. 2,3,4,5-Tetrahydrodipicolinate + NAD+ + H2O <=> (2S,4S)-4-Hydroxy-2,3,4,5-tetrahydrodipicolinate + NADH + H+ (R04198, EC 1.17.1.8). Catalysed by 4-hydroxy-tetrahydrodipicolinate reductase: dapB (ACUKCB_01370).
  (2S,4S)-4-Hydroxy-2,3,4,5-tetrahydrodipicolinate => 2,3,4,5-Tetrahydrodipicolinate. 2,3,4,5-Tetrahydrodipicolinate + NADP+ + H2O <=> (2S,4S)-4-Hydroxy-2,3,4,5-tetrahydrodipicolinate + NADPH + H+ (R04199, EC 1.17.1.8). Catalysed by 4-hydroxy-tetrahydrodipicolinate reductase: dapB.
  L-Citrulline + L-Aspartate => N-(L-Arginino)succinate. ATP + L-Citrulline + L-Aspartate <=> AMP + Diphosphate + N-(L-Arginino)succinate (R01954, EC 6.3.4.5). Catalysed by argininosuccinate synthase: argG (ACUKCB_14860).
  2-Dehydro-3-deoxy-D-arabino-heptonate 7-phosphate => 3-Dehydroquinate. 2-Dehydro-3-deoxy-D-arabino-heptonate 7-phosphate <=> 3-Dehydroquinate + Orthophosphate (R03083, EC 4.2.3.4). Catalysed by 3-dehydroquinate synthase: aroB (ACUKCB_02505).
  Glycerone phosphate <=> D-Glyceraldehyde 3-phosphate. D-Glyceraldehyde 3-phosphate <=> Glycerone phosphate (R01015, EC 5.3.1.1). Catalysed by triosephosphate isomerase (TIM): tpiA (ACUKCB_11510).
  Phosphoenolpyruvate => Pyruvate. ATP + Pyruvate <=> ADP + Phosphoenolpyruvate (R00200, EC 2.7.1.40). Catalysed by pyruvate kinase: pyk (ACUKCB_02925).
  L-Methionine => S-Adenosyl-L-methionine. Orthophosphate + Diphosphate + S-Adenosyl-L-methionine <=> ATP + L-Methionine + H2O (R00177, EC 2.5.1.6). Catalysed by S-adenosylmethionine synthetase: metK (ACUKCB_11930).
  L-Histidinol phosphate => L-Histidinol. L-Histidinol phosphate + H2O <=> L-Histidinol + Orthophosphate (R03013, EC 3.1.3.15). Catalysed by histidinol-phosphatase: hisN (ACUKCB_16460).

[Modules complete in this genome]
  Isoleucine biosynthesis, threonine => 2-oxobutanoate => isoleucine (M00570)
